Pathway: Base excision repair - Brucella ceti TE10759-12
KEGG pathway bcet03410
Organism: Brucella ceti TE10759-12 (Prokaryotes > Bacteria > Alphaproteobacteria > Brucella)
Derived from the reference map by orthology, which does not show that the pathway is active here.
Only part of this genome's gene assignments is listed here.
Class: Genetic Information Processing > Replication and repair

Base excision repair (BER) is the predominant DNA damage repair pathway for the processing of small base lesions, derived from oxidation and alkylation damages. BER is normally defined as DNA repair initiated by lesion-specific DNA glycosylases and completed by either of the two sub-pathways: short-patch BER where only one nucleotide is replaced and long-patch BER where 2-13 nucleotides are replaced. Each sub-pathway of BER relies on the formation of protein complexes that assemble at the site of the DNA lesion and facilitate repair in a coordinated fashion. This process of complex formation appears to provide an increase in specificity and efficiency to the BER pathway, thereby facilitating the maintenance of genome integrity by preventing the accumulation of highly toxic repair intermediates.

## Genes
- V910_100062: Exodeoxyribonuclease III [K01142; EC 3.1.11.2]
- V910_101108: Exodeoxyribonuclease III [K01142; EC 3.1.11.2]
- V910_201021: DNA-3-methyladenine glycosylase I [K01246; EC 3.2.2.20]
- V910_100376: HhH-GPD [K01247; EC 3.2.2.21]
- V910_100580: NAD-dependent DNA ligase [K01972; EC 6.5.1.2]
- V910_101849: DNA polymerase I [K02335; EC 2.7.7.7]
- V910_101468: A\/G-specific adenine glycosylase [K03575; EC 3.2.2.31]
- V910_101965: formamidopyrimidine-DNA glycosylase [K10563; EC 3.2.2.23, 4.2.99.18]
- nth (V910_101809): endonuclease III [K10773; EC 3.2.2.-, 4.2.99.18]
- V910_101325: uracil-DNA glycosylase superfamily protein [K21929; EC 3.2.2.27]
- V910_101347: uracil-DNA glycosylase, family 4 [K21929; EC 3.2.2.27]
